Methionine Metabolism in Cutibacterium granulosum DSM 20700
Subsystem of EMBL GEMs Cutibacterium granulosum DSM 20700, a genome-scale metabolic model of Cutibacterium granulosum DSM 20700. It holds 15 reactions and 11 genes.
The model file names no subsystems; reactions are grouped by the subsystem or pathway that their identifiers have in BiGG, VMH, KEGG or MetaCyc, so a group may be only a fragment of its pathway.

1. Homoserine O trans acetylase (HSERTA), EC 2.3.1.31
   Acetyl-CoA + L-Homoserine <=> CoA + O Acetyl L homoserine  (cytosol)
   Genes: WP_065861048.1

2. Metb1 (METB1), EC 2.5.1.48
   L-Cysteine + O Acetyl L homoserine => Acetate + L-Cystathionine + H+  (cytosol)

3. Cystathionine b-lyase (CYSTL), EC 4.4.1.8
   L-Cystathionine + H2O => L-Homocysteine + Ammonium + Pyruvate  (cytosol)
   Genes: WP_021103542.1

4. Cystathionine beta synthase (CYSTS), EC 4.2.1.22
   L-Homocysteine + L-Serine => L-Cystathionine + H2O  (cytosol)

5. Homocysteine S-methyltransferase (HCYSMT), EC 2.1.1.10
   S-Adenosyl-L-methionine + L-Homocysteine => S-Adenosyl-L-homocysteine + H+ + L-Methionine  (cytosol)
   Genes: WP_021104095.1

6. S-adenosylhomocysteine nucleosidase (AHCYSNS), EC 3.2.2.9
   S-Adenosyl-L-homocysteine + H2O => Adenine + S-Ribosyl-L-homocysteine  (cytosol)
   Genes: WP_036977111.1 or WP_081672414.1

7. S-ribosylhomocysteine cleavage enzyme (RHCCE), EC 4.4.1.21
   S-Ribosyl-L-homocysteine => 4,5-dihydroxy-2,3-pentanedione + L-Homocysteine  (cytosol)
   Genes: WP_021104783.1

8. 4,5-dihydroxy-2,3-pentanedione cyclization (spontaneous) (DHPTDCs)
   4,5-dihydroxy-2,3-pentanedione => H2O + 4-hydroxy-5-methyl-3(2H)-furanone  (cytosol)
   Genes: none (spontaneous)

9. METS (METS_1), EC 2.1.1.13
   5-Methyltetrahydrofolate + L-Homocysteine => L-Methionine + 5,6,7,8-Tetrahydrofolate  (cytosol)

10. Methionine adenosyltransferase (METAT), EC 2.5.1.6
   ATP + H2O + L-Methionine => S-Adenosyl-L-methionine + Phosphate + Diphosphate  (cytosol)
   Genes: WP_021103325.1

11. Cytosine 5 methyltransferase (CYTOM), EC 2.1.1.37
   S-Adenosyl-L-methionine + Cytosine <=> S-Adenosyl-L-homocysteine + H+ + 5-Methylcytosine  (cytosol)

12. Methionine oxidation (spontaneous) (METOX1s)
   Hydrogen peroxide + L-Methionine => H2O + L-Methionine Sulfoxide  (cytosol)
   Genes: none (spontaneous)

13. L-methionine-S-oxide reductase (METSOXR1), EC 1.8.4.14
   L-Methionine Sulfoxide + Reduced thioredoxin => H2O + L-Methionine + Oxidized thioredoxin  (cytosol)
   Genes: (WP_021103630.1 and WP_021104588.1) or (WP_021104588.1 and trxA)

14. Methionine oxidation 2 (spontaneous) (METOX2s)
   Hydrogen peroxide + L-Methionine => H2O + L-methionine-R-sulfoxide  (cytosol)
   Genes: none (spontaneous)

15. L-methionine-R-sulfoxide reductase (METSOXR2), EC 1.8.4.14
   L-methionine-R-sulfoxide + Reduced thioredoxin => H2O + L-Methionine + Oxidized thioredoxin  (cytosol)
   Genes: WP_021103262.1